One subsystem of AGORA 1.03 Campylobacter upsaliensis JV21, a genome-scale metabolic model of Campylobacter upsaliensis JV21: 7 reactions and 8 genes.

- Acetyl-CoA + Carboxybiotin-carboxyl-carrier protein -> Holocarboxylase (biotin covalent bound to Lys residue of apoC) + Malonyl-CoA in the cytosol. Acetyl-CoA:carbon-dioxide ligase (ADP-forming), encoded by 888826.3.peg.572 and 888826.3.peg.995.
- acetate + ATP <-> Acetyl phosphate + ADP in the cytosol. acetate kinase (EC 2.7.2.1, 2.7.2.15), encoded by 888826.3.peg.458.
- Acetyl-CoA + phosphate <-> Acetyl phosphate + CoA in the cytosol. phosphotransacetylase (EC 2.3.1.8), encoded by 888826.3.peg.457.
- D-Glyceraldehyde + H+ + NADH <-> Glycerol + NAD+ in the cytosol. alcohol dehydrogenase (glycerol) (EC 1.1.1.21, 1.1.1.72), encoded by 888826.3.peg.1113.
- H2O + (R)-S-lactoylglutathionate(1-) -> Reduced glutathione + H+ + (R)-lactate in the cytosol. Hydroxyacylglutathione Hydrolase (EC 3.1.2.6), encoded by 888826.3.peg.603.
- (S)-malate(2-) + NADP+ -> CO2 + NADPH + pyruvate in the cytosol. Malic Enzyme (NADP) (EC 1.1.1.40), encoded by 888826.3.peg.1471.
- Acetyl-CoA + CO2 + Reduced ferredoxin <-> CoA + Oxidized ferredoxin + H+ + pyruvate in the cytosol. Pyruvate-flavodoxin oxidoreductase (EC 1.2.7.-), encoded by 888826.3.peg.1123.

Genes: 888826.3.peg.572, 888826.3.peg.995, 888826.3.peg.458, 888826.3.peg.1113, 888826.3.peg.603, 888826.3.peg.1471, 888826.3.peg.1123, 888826.3.peg.457

Subsystem: Pyruvate metabolism